Cecum.out.p_ctg.gfa.seq.fa.len.circular.fa.085 (ParkinsonLab/ChickenGIT_modeling): iso-bile acids biosynthesis I
Organism: an organism or community that the file does not name
4 reactions and 1 gene.

reaction | equation | compartment | EC | gene rule | PMID
3alpha-Hydroxy-5beta-cholanate:NAD+ oxidoreductase | NAD + Lithocholate <=> H+ + NADH + 3-Oxo-5beta-cholanate | cytosol | 1.1.1.52 | Cecum_out_p_ctg_gfa_seq_fa_len_circular__974888_975619 | -
3,7,12-trioxo-5beta-cholanate dehydrogenase | NAD + Cholate <=> H+ + NADH + (5beta,7alpha,12alpha)-7,12-dihydroxy-3-oxocholan-24-oate | cytosol | 1.1.1.52 | Cecum_out_p_ctg_gfa_seq_fa_len_circular__974888_975619 | -
3alpha-hydroxycholanate dehydrogenase (NAD+) utilizing DCA | NAD + Deoxycholate <=> H+ + NADH + (5beta,12alpha)-12-hydroxy-3-oxocholan-24-oate | cytosol | 1.1.1.52 | Cecum_out_p_ctg_gfa_seq_fa_len_circular__974888_975619 | -
3-alpha hydroxysteroid dehydrogenase, NAD+ dependent | NAD [cytosol] + Cholate [extracellular space] <=> H+ [cytosol] + NADH [cytosol] + (5beta,7alpha,12alpha)-7,12-dihydroxy-3-oxocholan-24-oate [extracellular space] | several | 1.1.1.52 | Cecum_out_p_ctg_gfa_seq_fa_len_circular__974888_975619 | -